Transport, Inner Membrane in an organism or community that the file does not name (part 1 of 2)
Subsystem of ProkkaHalomonasModel (EnuhBlaise/Halomonas-elongata-Genome-Scale-Model), a genome-scale metabolic model of an organism or community that the file does not name. It holds 160 reactions and 98 genes.
The model file names no subsystems; reactions are grouped by the subsystem or pathway that their identifiers have in BiGG, VMH, KEGG or MetaCyc, so a group may be only a fragment of its pathway.

1. 1,2 diacylglycerol transport via flipping (periplasm to cytoplasm, n-C12:0) (12DGR120tipp)
   1,2-Diacyl-sn-glycerol (didodecanoyl, n-C12:0) [periplasm] -> 1,2-Diacyl-sn-glycerol (didodecanoyl, n-C12:0) [cytosol]

2. 1,2 diacylglycerol transport via flipping (periplasm to cytoplasm, n-C14:0) (12DGR140tipp)
   1,2-Diacyl-sn-glycerol (ditetradecanoyl, n-C14:0) [periplasm] -> 1,2-Diacyl-sn-glycerol (ditetradecanoyl, n-C14:0) [cytosol]

3. 1,2 diacylglycerol transport via flipping (periplasm to cytoplasm, n-C14:1) (12DGR141tipp)
   1,2-Diacyl-sn-glycerol (ditetradec-7-enoyl, n-C14:1) [periplasm] -> 1,2-Diacyl-sn-glycerol (ditetradec-7-enoyl, n-C14:1) [cytosol]

4. 1,2 diacylglycerol transport via flipping (periplasm to cytoplasm, n-C16:1) (12DGR161tipp)
   1,2-Diacyl-sn-glycerol (dihexadec-9-enoyl, n-C16:1) [periplasm] -> 1,2-Diacyl-sn-glycerol (dihexadec-9-enoyl, n-C16:1) [cytosol]

5. 1,2 diacylglycerol transport via flipping (periplasm to cytoplasm, n-C18:0) (12DGR180tipp)
   1,2-Diacyl-sn-glycerol (dioctadecanoyl, n-C18:0) [periplasm] -> 1,2-Diacyl-sn-glycerol (dioctadecanoyl, n-C18:0) [cytosol]

6. 2,3-diaminopropionate transport in via proton symport (23DAPPAt2pp)
   2,3-diaminopropionate [periplasm] + H+ [periplasm] -> 2,3-diaminopropionate [cytosol] + H+ [cytosol]

7. 2-Acyl-sn-glycero-3-phosphoethanolamine (n-C14:1) transporter via facilitated diffusion (periplasm) (2AGPE141tipp)
   2-Acyl-sn-glycero-3-phosphoethanolamine (n-C14:1) [periplasm] -> 2-Acyl-sn-glycero-3-phosphoethanolamine (n-C14:1) [cytosol]

8. 2-Acyl-sn-glycero-3-phosphoethanolamine (n-C16:0) transporter via facilitated diffusion (periplasm) (2AGPE160tipp)
   2-Acyl-sn-glycero-3-phosphoethanolamine (n-C16:0) [periplasm] -> 2-Acyl-sn-glycero-3-phosphoethanolamine (n-C16:0) [cytosol]

9. 2-Acyl-sn-glycero-3-phosphoethanolamine (n-C16:1) transporter via facilitated diffusion (periplasm) (2AGPE161tipp)
   2-Acyl-sn-glycero-3-phosphoethanolamine (n-C16:1) [periplasm] -> 2-Acyl-sn-glycero-3-phosphoethanolamine (n-C16:1) [cytosol]

10. 2-Acyl-sn-glycero-3-phosphoethanolamine (n-C18:0) transporter via facilitated diffusion (periplasm) (2AGPE180tipp)
   2-Acyl-sn-glycero-3-phosphoethanolamine (n-C18:0) [periplasm] -> 2-Acyl-sn-glycero-3-phosphoethanolamine (n-C18:0) [cytosol]

11. 2DHGLCNkt tpp (2DHGLCNkt_tpp)
   H+ [periplasm] + 2-Dehydro-D-gluconate [periplasm] -> H+ [cytosol] + 2-Dehydro-D-gluconate [cytosol]
   Genes: JKPJFFLP_01945

12. 3,4DHBZ1t LPAREN pp RPAREN (3_4DHBZ1t_pp)
   H+ [periplasm] + 3,4-Dihydroxybenzoate [periplasm] <-> H+ [cytosol] + 3,4-Dihydroxybenzoate [cytosol]
   Genes: JKPJFFLP_02964

13. 4-hydroxybenzoaldehyde transport in via proton symport  (periplasm) (4HBALDt2pp)
   H+ [periplasm] + 4-Hydroxybenzaldehyde [periplasm] -> H+ [cytosol] + 4-Hydroxybenzaldehyde [cytosol]

14. 4 hydroxyphenylacetate transport in via proton symport periplasm (4HOXPACt2pp)
   H+ [periplasm] + 4-Hydroxyphenylacetate [periplasm] -> H+ [cytosol] + 4-Hydroxyphenylacetate [cytosol]
   Genes: JKPJFFLP_05157 or JKPJFFLP_05158

15. N-Acetyl-D-glucosamine transport via PEP:Pyr PTS  (periplasm) (ACGAptspp)
   Phosphoenolpyruvate [cytosol] + N-Acetyl-D-glucosamine [periplasm] -> N-Acetyl-D-glucosamine 6-phosphate [cytosol] + Pyruvate [cytosol]
   Genes: JKPJFFLP_01101 or (JKPJFFLP_00775 and JKPJFFLP_01106) or (JKPJFFLP_01101 and JKPJFFLP_01106)

16. N-acetylneuraminate proton symport (periplasm) (ACNAMt2pp)
   N-Acetylneuraminate [periplasm] + H+ [periplasm] -> N-Acetylneuraminate [cytosol] + H+ [cytosol]
   Genes: JKPJFFLP_04466

17. Adenine transport via proton symport (reversible) (periplasm) (ADEt2rpp)
   Adenine [periplasm] + H+ [periplasm] <-> Adenine [cytosol] + H+ [cytosol]
   Genes: JKPJFFLP_03407

18. L-alanine transport via ABC system (periplasm) (ALAabcpp)
   ATP [cytosol] + H2O [cytosol] + L-Alanine [periplasm] -> ADP [cytosol] + L-Alanine [cytosol] + H+ [cytosol] + Phosphate [cytosol]
   Genes: (JKPJFFLP_00761 and JKPJFFLP_02798 and JKPJFFLP_04432) or (JKPJFFLP_02621 and JKPJFFLP_02797 and JKPJFFLP_03558) or (JKPJFFLP_02621 and JKPJFFLP_02797 and JKPJFFLP_02798 and JKPJFFLP_03558)

19. D-alanyl-D-alanine (DalaDala) transport via ABC system (periplasm) (ALAALAabcpp)
   ATP [cytosol] + H2O [cytosol] + D-Alanyl-D-alanine [periplasm] -> ADP [cytosol] + D-Alanyl-D-alanine [cytosol] + H+ [cytosol] + Phosphate [cytosol]
   Genes: JKPJFFLP_02420 or (JKPJFFLP_02420 and JKPJFFLP_02778) or (JKPJFFLP_02420 and JKPJFFLP_02780) or (JKPJFFLP_02420 and JKPJFFLP_02778 and JKPJFFLP_02780) or (JKPJFFLP_02420 and JKPJFFLP_02421 and JKPJFFLP_02423 and JKPJFFLP_02778) or (JKPJFFLP_02420 and JKPJFFLP_02421 and JKPJFFLP_02423 and JKPJFFLP_03916) or (JKPJFFLP_02420 and JKPJFFLP_02423 and JKPJFFLP_02778 and JKPJFFLP_03915)

20. L-alanine transport in via proton symport (periplasm) (ALAt2pp)
   L-Alanine [periplasm] + H+ [periplasm] -> L-Alanine [cytosol] + H+ [cytosol]
   Genes: JKPJFFLP_01483 or JKPJFFLP_01667

21. L-arabinose transport via ABC system (periplasm) (ARBabcpp), EC 3.6.3.17
   ATP [cytosol] + H2O [cytosol] + L-Arabinose [periplasm] -> ADP [cytosol] + L-Arabinose [cytosol] + H+ [cytosol] + Phosphate [cytosol]
   Genes: JKPJFFLP_03808 or JKPJFFLP_03939

22. L-arabinose transport via proton symport (periplasm) (ARBt2rpp)
   L-Arabinose [periplasm] + H+ [periplasm] <-> L-Arabinose [cytosol] + H+ [cytosol]

23. L-arginine transport via ABC system (periplasm) (ARGabcpp), EC 3.6.3.21
   ATP [cytosol] + H2O [cytosol] + L-Arginine [periplasm] -> ADP [cytosol] + L-Arginine [cytosol] + H+ [cytosol] + Phosphate [cytosol]
   Genes: JKPJFFLP_02275 or JKPJFFLP_03428 or (JKPJFFLP_02273 and JKPJFFLP_02275)

24. Arginine/ornithine antiporter (periplasm) (ARGORNt7pp)
   Ornithine [cytosol] + L-Arginine [periplasm] <-> L-Arginine [cytosol] + Ornithine [periplasm]
   Genes: JKPJFFLP_00996

25. Ornithine transport via ABC system (periplasm) (ORNabcpp), EC 3.6.3.21
   ATP [cytosol] + H2O [cytosol] + Ornithine [periplasm] -> ADP [cytosol] + H+ [cytosol] + Ornithine [cytosol] + Phosphate [cytosol]
   Genes: JKPJFFLP_03428

26. L-asparagine reversible transport via proton symport (periplasm) (ASNt2rpp)
   L-Asparagine [periplasm] + H+ [periplasm] <-> L-Asparagine [cytosol] + H+ [cytosol]
   Genes: JKPJFFLP_00350

27. L-aspartate transport via ABC system (periplasm) (ASPabcpp), EC 3.6.3.21
   ATP [cytosol] + H2O [cytosol] + L-Aspartate [periplasm] -> ADP [cytosol] + L-Aspartate [cytosol] + H+ [cytosol] + Phosphate [cytosol]
   Genes: JKPJFFLP_02275 or JKPJFFLP_03322

28. Beta-alanine transport in via proton symport (periplasm) (BALAt2pp)
   Beta-Alanine [periplasm] + H+ [periplasm] -> Beta-Alanine [cytosol] + H+ [cytosol]
   Genes: JKPJFFLP_01483 or JKPJFFLP_01667

29. Butanesulfonate transport via ABC system (periplasm) (BUTSO3abcpp)
   ATP [cytosol] + H2O [cytosol] + Butanesulfonate [periplasm] -> ADP [cytosol] + Butanesulfonate [cytosol] + H+ [cytosol] + Phosphate [cytosol]
   Genes: JKPJFFLP_01672 or JKPJFFLP_03793 or JKPJFFLP_04427 or (JKPJFFLP_01671 and JKPJFFLP_04426) or (JKPJFFLP_04425 and JKPJFFLP_04427)

30. Benzoate transport in via proton symport (periplasm) (BZt1pp)
   H+ [periplasm] + Benzoate [periplasm] -> H+ [cytosol] + Benzoate [cytosol]
   Genes: JKPJFFLP_02595

31. Catechol transport via diffusion   periplasm (CATECHOLtpp)
   Catechol [periplasm] <-> Catechol [cytosol]

32. Cadmium (Cd+2) transport out via proton antiport (periplasm) (CD2t4pp)
   Cadmium [cytosol] + H+ [periplasm] + Potassium [periplasm] -> H+ [cytosol] + Potassium [cytosol] + Cadmium [periplasm]
   Genes: (JKPJFFLP_02147 and JKPJFFLP_02217) or (JKPJFFLP_02147 and JKPJFFLP_03248) or (JKPJFFLP_02148 and JKPJFFLP_02217) or (JKPJFFLP_02148 and JKPJFFLP_03248)

33. Cellobiose transport via PEPPyr PTS (CELBpts)
   Phosphoenolpyruvate [cytosol] + Cellobiose [extracellular space] -> Pyruvate [cytosol] + 6pgg c [cytosol]
   Genes: JKPJFFLP_00775 and JKPJFFLP_01106

34. L-Cysteinylglycine (Cys-Gly) transport via ABC system (periplasm) (CGLYabcpp)
   ATP [cytosol] + H2O [cytosol] + Cys-Gly [periplasm] -> ADP [cytosol] + Cys-Gly [cytosol] + H+ [cytosol] + Phosphate [cytosol]
   Genes: (JKPJFFLP_02420 and JKPJFFLP_02421 and JKPJFFLP_02423 and JKPJFFLP_02778) or (JKPJFFLP_02420 and JKPJFFLP_02421 and JKPJFFLP_02423 and JKPJFFLP_03916) or (JKPJFFLP_02420 and JKPJFFLP_02423 and JKPJFFLP_02778 and JKPJFFLP_03915)

35. CO2 transporter via diffusion (periplasm) (CO2tpp)
   CO2 [periplasm] <-> CO2 [cytosol]
   Genes: none (spontaneous)

36. Cobalt transport out via proton antiporter (periplasm) (COBALTt4pp)
   Co2+ [cytosol] + H+ [periplasm] + Potassium [periplasm] -> H+ [cytosol] + Potassium [cytosol] + Co2+ [periplasm]
   Genes: (JKPJFFLP_02147 and JKPJFFLP_02217) or (JKPJFFLP_02147 and JKPJFFLP_03248) or (JKPJFFLP_02148 and JKPJFFLP_02217) or (JKPJFFLP_02148 and JKPJFFLP_03248)

37. L-carnitine transport via ABC system (periplasm) (CRNabcpp)
   ATP [cytosol] + H2O [cytosol] + L-Carnitine [periplasm] -> ADP [cytosol] + L-Carnitine [cytosol] + H+ [cytosol] + Phosphate [cytosol]
   Genes: JKPJFFLP_00851 or JKPJFFLP_03322 or JKPJFFLP_05104 or (JKPJFFLP_00850 and JKPJFFLP_00851) or (JKPJFFLP_00851 and JKPJFFLP_03322) or (JKPJFFLP_03846 and JKPJFFLP_05104)

38. L-carnitine outward transport (H+ antiport) (CRNt2rpp)
   L-Carnitine [periplasm] + H+ [periplasm] <-> L-Carnitine [cytosol] + H+ [cytosol]

39. D-carnitine transport via ABC system (periplasm) (CRNDabcpp)
   ATP [cytosol] + H2O [cytosol] + D-Carnitine [periplasm] -> ADP [cytosol] + D-Carnitine [cytosol] + H+ [cytosol] + Phosphate [cytosol]
   Genes: JKPJFFLP_00851 or JKPJFFLP_03322 or (JKPJFFLP_00850 and JKPJFFLP_00851) or (JKPJFFLP_00851 and JKPJFFLP_03322)

40. D-carnitine outward transport (H+ antiport) (CRNDt2rpp)
   D-Carnitine [periplasm] + H+ [periplasm] <-> D-Carnitine [cytosol] + H+ [cytosol]

41. Chromate transport via ABC system (periplasm) (CRO4abcpp)
   ATP [cytosol] + H2O [cytosol] + Chromate [periplasm] -> ADP [cytosol] + H+ [cytosol] + Phosphate [cytosol] + Chromate [cytosol]
   Genes: JKPJFFLP_00822 and JKPJFFLP_03648

42. Copper transport via ABC system (periplasm) (CUabcpp), EC 3.6.3.4
   ATP [cytosol] + H2O [cytosol] + Cu2+ [periplasm] -> ADP [cytosol] + Cu2+ [cytosol] + H+ [cytosol] + Phosphate [cytosol]
   Genes: JKPJFFLP_04526

43. Cyanate transport via proton symport (periplasm) (CYNTt2pp)
   Cyanate [periplasm] + H+ [periplasm] -> Cyanate [cytosol] + H+ [cytosol]
   Genes: JKPJFFLP_01234

44. D-alanine transport in via proton symport (periplasm) (DALAt2pp)
   D-Alanine [periplasm] + H+ [periplasm] -> D-Alanine [cytosol] + H+ [cytosol]
   Genes: JKPJFFLP_01483 or JKPJFFLP_01667

45. 2-dehydro-3-deoxy-D-gluconate transport via proton symport, reversible (periplasm) (DDGLCNt2rpp)
   2-Dehydro-3-deoxy-D-gluconate [periplasm] + H+ [periplasm] <-> 2-Dehydro-3-deoxy-D-gluconate [cytosol] + H+ [cytosol]
   Genes: JKPJFFLP_03966

46. D-lactate transport via proton symport (periplasm) (D_LACt2pp)
   H+ [periplasm] + D-Lactate [periplasm] <-> H+ [cytosol] + D-Lactate [cytosol]
   Genes: JKPJFFLP_02093

47. D-serine transport in via proton symport (periplasm) (DSERt2pp)
   H+ [periplasm] + D-Serine [periplasm] -> H+ [cytosol] + D-Serine [cytosol]
   Genes: JKPJFFLP_01483 or JKPJFFLP_01667

48. Ethanesulfonate transport via ABC system (periplasm) (ETHSO3abcpp)
   ATP [cytosol] + H2O [cytosol] + Ethanesulfonate [periplasm] -> ADP [cytosol] + Ethanesulfonate [cytosol] + H+ [cytosol] + Phosphate [cytosol]
   Genes: JKPJFFLP_01672 or JKPJFFLP_03793 or (JKPJFFLP_01671 and JKPJFFLP_04426) or (JKPJFFLP_01672 and JKPJFFLP_04426) or (JKPJFFLP_01672 and JKPJFFLP_04427)

49. Ethanol reversible transport via diffusion (periplasm) (ETOHtrpp)
   Ethanol [periplasm] <-> Ethanol [cytosol]
   Genes: none (spontaneous)

50. Fatty-acid--CoA ligase (isovalerate transport via vectoral Co-A coupling) (FACOAL50It2pp)
   ATP [cytosol] + CoA [cytosol] + H+ [periplasm] + 3-Methylbutanoic acid [periplasm] -> AMP [cytosol] + H+ [cytosol] + Diphosphate [cytosol] + Isovaleryl-CoA [cytosol]

51. Iron (III) transport via ABC system (GTP) (periplasm) (FE3Gabcpp)
   GTP [cytosol] + H2O [cytosol] + Fe3+ [periplasm] -> Fe3+ [cytosol] + GDP [cytosol] + H+ [cytosol] + Phosphate [cytosol]
   Genes: JKPJFFLP_00469

52. Enterochelin transport (secretion) (FEENTERtpp)
   Enterochelin [cytosol] + H+ [periplasm] -> H+ [cytosol] + Enterochelin [periplasm]
   Genes: JKPJFFLP_00257

53. Formamide transport (FOAMtrpp)
   Formamide [cytosol] <-> Formamide [periplasm]

54. Sn-glycerol-3-phosphocholine transport via ABC system (periplasm) (G3PCabcpp)
   ATP [cytosol] + H2O [cytosol] + Sn-Glycero-3-phosphocholine [periplasm] -> ADP [cytosol] + Sn-Glycero-3-phosphocholine [cytosol] + H+ [cytosol] + Phosphate [cytosol]
   Genes: JKPJFFLP_03510 and JKPJFFLP_03511

55. Sn-glycerol-3-phosphoethanolamine transport via ABC system (periplasm) (G3PEabcpp)
   ATP [cytosol] + H2O [cytosol] + Sn-Glycero-3-phosphoethanolamine [periplasm] -> ADP [cytosol] + Sn-Glycero-3-phosphoethanolamine [cytosol] + H+ [cytosol] + Phosphate [cytosol]
   Genes: JKPJFFLP_03510 and JKPJFFLP_03511

56. Sn-glycerol-3-phosphoglycerol transport via ABC system (periplasm) (G3PGabcpp)
   ATP [cytosol] + H2O [cytosol] + Glycerophosphoglycerol [periplasm] -> ADP [cytosol] + Glycerophosphoglycerol [cytosol] + H+ [cytosol] + Phosphate [cytosol]
   Genes: JKPJFFLP_03510 and JKPJFFLP_03511

57. Sn-glycerol-3-phosphoethanolamine transport via ABC system (periplasm) (G3PIabcpp)
   ATP [cytosol] + H2O [cytosol] + Sn-Glycero-3-phospho-1-inositol [periplasm] -> ADP [cytosol] + Sn-Glycero-3-phospho-1-inositol [cytosol] + H+ [cytosol] + Phosphate [cytosol]
   Genes: JKPJFFLP_03510 and JKPJFFLP_03511

58. Sn-glycerol-3-phosphoserine transport via ABC system (periplasm) (G3PSabcpp)
   ATP [cytosol] + H2O [cytosol] + Glycerophosphoserine [periplasm] -> ADP [cytosol] + Glycerophosphoserine [cytosol] + H+ [cytosol] + Phosphate [cytosol]
   Genes: JKPJFFLP_03510 and JKPJFFLP_03511

59. D-galactose transport via ABC system (periplasm) (GALabcpp), EC 3.6.3.17
   ATP [cytosol] + H2O [cytosol] + D-Galactose [periplasm] -> ADP [cytosol] + D-Galactose [cytosol] + H+ [cytosol] + Phosphate [cytosol]
   Genes: JKPJFFLP_03808

60. L-galactonate transport via proton symport (periplasm) (GALCTNLt2pp)
   L-Galactonate [periplasm] + H+ [periplasm] -> L-Galactonate [cytosol] + H+ [cytosol]
   Genes: JKPJFFLP_05157

61. D-galactonate transport via proton symport (periplasm) (GALCTNt2pp)
   D-Galactonate [periplasm] + H+ [periplasm] -> D-Galactonate [cytosol] + H+ [cytosol]
   Genes: JKPJFFLP_02808

62. D-galactarte transport via proton symport, reversible (periplasm) (GALCTt2rpp)
   D-Galactarate [periplasm] + H+ [periplasm] <-> D-Galactarate [cytosol] + H+ [cytosol]
   Genes: JKPJFFLP_02808

63. D-galacturonate transport via proton symport, reversible (periplasm) (GALURt2rpp)
   D-Galacturonate [periplasm] + H+ [periplasm] <-> D-Galacturonate [cytosol] + H+ [cytosol]
   Genes: JKPJFFLP_03843 or JKPJFFLP_05711

64. D-glucose transport via ABC system (periplasm) (GLCabcpp), EC 3.6.3.17
   ATP [cytosol] + H2O [cytosol] + D-Glucose [periplasm] -> ADP [cytosol] + D-Glucose [cytosol] + H+ [cytosol] + Phosphate [cytosol]
   Genes: JKPJFFLP_03511 or JKPJFFLP_03808

65. D-glucose transport via PEP:Pyr PTS (periplasm) (GLCptspp)
   Phosphoenolpyruvate [cytosol] + D-Glucose [periplasm] -> D-Glucose 6-phosphate [cytosol] + Pyruvate [cytosol]
   Genes: JKPJFFLP_01101 or (JKPJFFLP_00775 and JKPJFFLP_01106) or (JKPJFFLP_01101 and JKPJFFLP_01106)

66. D-glucarate transport via proton symport, reversible (periplasm) (GLCRt2rpp)
   D-Glucarate [periplasm] + H+ [periplasm] <-> D-Glucarate [cytosol] + H+ [cytosol]
   Genes: JKPJFFLP_02808

67. D-glucuronate transport via proton symport, reversible (periplasm) (GLCURt2rpp)
   D-Glucuronate [periplasm] + H+ [periplasm] <-> D-Glucuronate [cytosol] + H+ [cytosol]
   Genes: JKPJFFLP_03843 or JKPJFFLP_03966 or JKPJFFLP_05711

68. L-glutamate transport via ABC system (periplasm) (GLUabcpp), EC 3.6.3.21
   ATP [cytosol] + H2O [cytosol] + L-Glutamate [periplasm] -> ADP [cytosol] + L-Glutamate [cytosol] + H+ [cytosol] + Phosphate [cytosol]
   Genes: JKPJFFLP_02275 or JKPJFFLP_03322

69. Sn-Glycerol 2-phosphate transport via ABC system (periplasm) (GLYC2Pabcpp)
   ATP [cytosol] + H2O [cytosol] + Glycerol 2-phosphate [periplasm] -> ADP [cytosol] + Glycerol 2-phosphate [cytosol] + H+ [cytosol] + Phosphate [cytosol]
   Genes: JKPJFFLP_03510 and JKPJFFLP_03511

70. Sn-Glycerol 3-phosphate transport via ABC system (periplasm) (GLYC3Pabcpp), EC 3.6.3.20
   ATP [cytosol] + H2O [cytosol] + Glycerol 3-phosphate [periplasm] -> ADP [cytosol] + Glycerol 3-phosphate [cytosol] + H+ [cytosol] + Phosphate [cytosol]
   Genes: JKPJFFLP_03510 and JKPJFFLP_03511

71. D-glycerate transport via proton symport, reversible (periplasm) (GLYCAt2rpp)
   (R)-Glycerate [periplasm] + H+ [periplasm] <-> (R)-Glycerate [cytosol] + H+ [cytosol]
   Genes: JKPJFFLP_02808

72. Glycolate transport via proton symport, reversible (periplasm) (GLYCLTt2rpp)
   Glycolate [periplasm] + H+ [periplasm] <-> Glycolate [cytosol] + H+ [cytosol]
   Genes: JKPJFFLP_02093

73. Glycerol transport via channel (periplasm) (GLYCtpp)
   Glycerol [cytosol] <-> Glycerol [periplasm]
   Genes: JKPJFFLP_01100 (can also be spontaneous)

74. Glycine transport in via proton symport (periplasm) (GLYt2pp)
   Glycine [periplasm] + H+ [periplasm] -> Glycine [cytosol] + H+ [cytosol]
   Genes: JKPJFFLP_01483 or JKPJFFLP_01667

75. H2O transport via diffusion (periplasm) (H2Otpp)
   H2O [periplasm] <-> H2O [cytosol]
   Genes: none (spontaneous)

76. Hydrogen transport diffusion (periplasm) (H2tpp)
   H2 [periplasm] <-> H2 [cytosol]
   Genes: none (spontaneous)

77. L-histidine transport via ABC system (periplasm) (HISabcpp), EC 3.6.3.21
   ATP [cytosol] + H2O [cytosol] + L-Histidine [periplasm] -> ADP [cytosol] + H+ [cytosol] + L-Histidine [cytosol] + Phosphate [cytosol]
   Genes: JKPJFFLP_02275 or JKPJFFLP_03428 or (JKPJFFLP_02273 and JKPJFFLP_02275) or (JKPJFFLP_00761 and JKPJFFLP_02798 and JKPJFFLP_04432)

78. L-histidine reversible transport via proton symport (periplasm) (HISt2rpp)
   H+ [periplasm] + L-Histidine [periplasm] <-> H+ [cytosol] + L-Histidine [cytosol]
   Genes: JKPJFFLP_01667

79. H+/K+ gastric/non-gastric P-ATPase and ABC ATPase (periplasm) (HKtpp), EC 3.6.3.12
   ATP [cytosol] + H2O [cytosol] + Potassium [periplasm] -> ADP [cytosol] + Potassium [cytosol] + Phosphate [cytosol] + H+ [periplasm]
   Genes: JKPJFFLP_05630

80. L-isoleucine transport via ABC system (periplasm) (ILEabcpp)
   ATP [cytosol] + H2O [cytosol] + L-Isoleucine [periplasm] -> ADP [cytosol] + H+ [cytosol] + L-Isoleucine [cytosol] + Phosphate [cytosol]
   Genes: JKPJFFLP_02275 or (JKPJFFLP_02621 and JKPJFFLP_02797 and JKPJFFLP_03558) or (JKPJFFLP_02621 and JKPJFFLP_02797 and JKPJFFLP_02798 and JKPJFFLP_03558) or (JKPJFFLP_02621 and JKPJFFLP_02797 and JKPJFFLP_03558 and JKPJFFLP_03561 and JKPJFFLP_04431) or (JKPJFFLP_02623 and JKPJFFLP_02624 and JKPJFFLP_03557 and JKPJFFLP_03558 and JKPJFFLP_03559)

81. Isethionate transport via ABC system (periplasm) (ISETACabcpp)
   ATP [cytosol] + H2O [cytosol] + Isethionic acid [periplasm] -> ADP [cytosol] + H+ [cytosol] + Isethionic acid [cytosol] + Phosphate [cytosol]
   Genes: JKPJFFLP_01672 or JKPJFFLP_03793 or JKPJFFLP_04427 or (JKPJFFLP_01671 and JKPJFFLP_04426) or (JKPJFFLP_01672 and JKPJFFLP_04426) or (JKPJFFLP_01672 and JKPJFFLP_04427) or (JKPJFFLP_04425 and JKPJFFLP_04427)

82. Lactose transport via proton aniport (periplasm) (LCTSt3ipp)
   Lactose [cytosol] + H+ [periplasm] -> H+ [cytosol] + Lactose [periplasm]

83. L-cysteate transport via ABC system (periplasm) (LCYSTabcpp)
   ATP [cytosol] + H2O [cytosol] + L-Cysteate [periplasm] -> ADP [cytosol] + H+ [cytosol] + Phosphate [cytosol] + L-Cysteate [cytosol]
   Genes: JKPJFFLP_03793 or (JKPJFFLP_01671 and JKPJFFLP_04426)

84. L-leucine transport via ABC system (periplasm) (LEUabcpp)
   ATP [cytosol] + H2O [cytosol] + L-Leucine [periplasm] -> ADP [cytosol] + H+ [cytosol] + L-Leucine [cytosol] + Phosphate [cytosol]
   Genes: JKPJFFLP_02275 or (JKPJFFLP_00761 and JKPJFFLP_02798 and JKPJFFLP_04432) or (JKPJFFLP_02621 and JKPJFFLP_02797 and JKPJFFLP_03558) or (JKPJFFLP_02621 and JKPJFFLP_02797 and JKPJFFLP_02798 and JKPJFFLP_03558) or (JKPJFFLP_02621 and JKPJFFLP_02797 and JKPJFFLP_03558 and JKPJFFLP_03561 and JKPJFFLP_04431) or (JKPJFFLP_02623 and JKPJFFLP_02624 and JKPJFFLP_03557 and JKPJFFLP_03558 and JKPJFFLP_03559)

85. L-lactate reversible transport via proton symport (periplasm) (L_LACt2rpp)
   H+ [periplasm] + L-Lactate [periplasm] <-> H+ [cytosol] + L-Lactate [cytosol]
   Genes: JKPJFFLP_02093

86. Maltohexaose transport via ABC system (periplasm) (MALTHXabcpp)
   ATP [cytosol] + H2O [cytosol] + Maltohexaose [periplasm] -> ADP [cytosol] + H+ [cytosol] + Maltohexaose [cytosol] + Phosphate [cytosol]
   Genes: JKPJFFLP_03511

87. Methanol reversible transport via diffusion (periplasm) (MEOHtrpp)
   Methanol [periplasm] <-> Methanol [cytosol]
   Genes: none (spontaneous)